One subsystem of wProt1 (hongzhonglu/digital_cell_course), a genome-scale metabolic model of Saccharomyces cerevisiae S288C: 230 reactions and 22 genes (part 1 of 2).
The model file names no subsystems; reactions are grouped by the subsystem or pathway that their identifiers have in BiGG, VMH, KEGG or MetaCyc, so a group may be only a fragment of its pathway.

reaction | equation | compartment | EC | gene rule | PMID
4PP-IP5 pyrophosphorylation to 4,5-PP2-IP4 (No1) | 4-diphospho-1D-myo-inositol pentakisphosphate + ATP + 2 H+ + 0.00925926 prot_Q12494 -> 4,5-bis(diphospho)-1D-myo-inositol tetrakisphosphate + ADP + H2O | cytoplasm | - | KCS1 [YDR017C] | -
5-diphosphoinositol-1,2,3,4,6-pentakisphosphate synthase (No1) | ATP + H+ + myo-inositol hexakisphosphate + 0.00925926 prot_Q12494 -> 5-diphospho-1D-myo-inositol pentakisphosphate + ADP | cytoplasm | - | KCS1 [YDR017C] | -
6PP-IP5 pyrophosphorylation to 5,6-PP2-IP4 (No1) | 6-diphospho-1D-myo-inositol pentakisphosphate + ATP + 2 H+ + 0.00925926 prot_Q12494 -> 5,6-bis(diphospho)-1D-myo-inositol tetrakisphosphate + ADP + H2O | cytoplasm | - | KCS1 [YDR017C] | -
diphosphoinositol-1,3,4,6-tetrakisphosphate synthase (No1) | ATP + 5 H+ + myo-inositol 1,3,4,5,6-pentakisphosphate + 2 phosphate + 0.00925926 prot_Q12494 -> 5,6-bis(diphospho)-1D-myo-inositol tetrakisphosphate + ADP + 2 H2O | cytoplasm | - | KCS1 [YDR017C] | -
myo-inositol 1-phosphatase (arm) | 1D-myo-inositol 1-phosphate + H2O -> pmet_r_0757 | cytoplasm | - | INM2 [YDR287W] or INM1 [YHR046C] | -
phosphatidylinositol 4-kinase (1-16:0, 2-16:1), cell envelope (arm) | ATP + 1-phosphatidyl-1D-myo-inositol (1-16:0, 2-16:1) -> pmet_r_2820 | cell envelope | - | LSB6 [YJL100W] or STT4 [YLR305C] | -
phosphatidylinositol 4-kinase (1-16:1, 2-16:1), cell envelope (arm) | ATP + 1-phosphatidyl-1D-myo-inositol (1-16:1, 2-16:1) -> pmet_r_2821 | cell envelope | - | LSB6 [YJL100W] or STT4 [YLR305C] | -
phosphatidylinositol 4-kinase (1-18:0, 2-16:1), cell envelope (arm) | ATP + 1-phosphatidyl-1D-myo-inositol (1-18:0, 2-16:1) -> pmet_r_2822 | cell envelope | - | LSB6 [YJL100W] or STT4 [YLR305C] | -
phosphatidylinositol 4-kinase (1-18:1, 2-16:1), cell envelope (arm) | ATP + 1-phosphatidyl-1D-myo-inositol (1-18:1, 2-16:1) -> pmet_r_2823 | cell envelope | - | LSB6 [YJL100W] or STT4 [YLR305C] | -
phosphatidylinositol 4-kinase (1-16:0, 2-18:1), cell envelope (arm) | ATP + 1-phosphatidyl-1D-myo-inositol (1-16:0, 2-18:1) -> pmet_r_2824 | cell envelope | - | LSB6 [YJL100W] or STT4 [YLR305C] | -
phosphatidylinositol 4-kinase (1-16:1, 2-18:1), cell envelope (arm) | ATP + 1-phosphatidyl-1D-myo-inositol (1-16:1, 2-18:1) -> pmet_r_2825 | cell envelope | - | LSB6 [YJL100W] or STT4 [YLR305C] | -
phosphatidylinositol 4-kinase (1-18:0, 2-18:1), cell envelope (arm) | ATP + 1-phosphatidyl-1D-myo-inositol (1-18:0, 2-18:1) -> pmet_r_2826 | cell envelope | - | LSB6 [YJL100W] or STT4 [YLR305C] | -
phosphatidylinositol 4-kinase (1-18:1, 2-18:1), cell envelope (arm) | ATP + 1-phosphatidyl-1D-myo-inositol (1-18:1, 2-18:1) -> pmet_r_2827 | cell envelope | - | LSB6 [YJL100W] or STT4 [YLR305C] | -
phosphatidylinositol 4-kinase (1-16:0, 2-16:1), vacuolar membrane (No1) | 1-phosphatidyl-1D-myo-inositol (1-16:0, 2-16:1) [vacuolar membrane] + ATP [vacuolar membrane] + 0.000100281 prot_P42951 [cytoplasm] -> H+ [vacuolar membrane] + ADP [vacuolar membrane] + 1-phosphatidyl-1D-myo-inositol 4-phosphate (1-16:0, 2-16:1) [vacuolar membrane] | several | - | LSB6 [YJL100W] | -
phosphatidylinositol 4-kinase (1-16:1, 2-16:1), vacuolar membrane (No1) | ATP [vacuolar membrane] + 1-phosphatidyl-1D-myo-inositol (1-16:1, 2-16:1) [vacuolar membrane] + 0.000100281 prot_P42951 [cytoplasm] -> H+ [vacuolar membrane] + ADP [vacuolar membrane] + 1-phosphatidyl-1D-myo-inositol 4-phosphate (1-16:1, 2-16:1) [vacuolar membrane] | several | - | LSB6 [YJL100W] | -
phosphatidylinositol 4-kinase (1-18:0, 2-16:1), vacuolar membrane (No1) | ATP [vacuolar membrane] + 1-phosphatidyl-1D-myo-inositol (1-18:0, 2-16:1) [vacuolar membrane] + 0.000100281 prot_P42951 [cytoplasm] -> H+ [vacuolar membrane] + ADP [vacuolar membrane] + 1-phosphatidyl-1D-myo-inositol 4-phosphate (1-18:0, 2-16:1) [vacuolar membrane] | several | - | LSB6 [YJL100W] | -
phosphatidylinositol 4-kinase (1-18:1, 2-16:1), vacuolar membrane (No1) | ATP [vacuolar membrane] + 1-phosphatidyl-1D-myo-inositol (1-18:1, 2-16:1) [vacuolar membrane] + 0.000100281 prot_P42951 [cytoplasm] -> H+ [vacuolar membrane] + ADP [vacuolar membrane] + 1-phosphatidyl-1D-myo-inositol 4-phosphate (1-18:1, 2-16:1) [vacuolar membrane] | several | - | LSB6 [YJL100W] | -
phosphatidylinositol 4-kinase (1-16:0, 2-18:1), vacuolar membrane (No1) | ATP [vacuolar membrane] + 1-phosphatidyl-1D-myo-inositol (1-16:0, 2-18:1) [vacuolar membrane] + 0.000100281 prot_P42951 [cytoplasm] -> H+ [vacuolar membrane] + ADP [vacuolar membrane] + 1-phosphatidyl-1D-myo-inositol 4-phosphate (1-16:0, 2-18:1) [vacuolar membrane] | several | - | LSB6 [YJL100W] | -
phosphatidylinositol 4-kinase (1-16:1, 2-18:1), vacuolar membrane (No1) | ATP [vacuolar membrane] + 1-phosphatidyl-1D-myo-inositol (1-16:1, 2-18:1) [vacuolar membrane] + 0.000100281 prot_P42951 [cytoplasm] -> H+ [vacuolar membrane] + ADP [vacuolar membrane] + 1-phosphatidyl-1D-myo-inositol 4-phosphate (1-16:1, 2-18:1) [vacuolar membrane] | several | - | LSB6 [YJL100W] | -
phosphatidylinositol 4-kinase (1-18:0, 2-18:1), vacuolar membrane (No1) | ATP [vacuolar membrane] + 1-phosphatidyl-1D-myo-inositol (1-18:0, 2-18:1) [vacuolar membrane] + 0.000100281 prot_P42951 [cytoplasm] -> H+ [vacuolar membrane] + ADP [vacuolar membrane] + 1-phosphatidyl-1D-myo-inositol 4-phosphate (1-18:0, 2-18:1) [vacuolar membrane] | several | - | LSB6 [YJL100W] | -
phosphatidylinositol 4-kinase (1-18:1, 2-18:1), vacuolar membrane (No1) | ATP [vacuolar membrane] + 1-phosphatidyl-1D-myo-inositol (1-18:1, 2-18:1) [vacuolar membrane] + 0.000100281 prot_P42951 [cytoplasm] -> H+ [vacuolar membrane] + ADP [vacuolar membrane] + 1-phosphatidyl-1D-myo-inositol 4-phosphate (1-18:1, 2-18:1) [vacuolar membrane] | several | - | LSB6 [YJL100W] | -
phosphatidylinositol 4-kinase (1-16:0, 2-16:1), nucleus (No1) | ATP [nucleus] + 1-phosphatidyl-1D-myo-inositol (1-16:0, 2-16:1) [nucleus] + 0.000100281 prot_P39104 [cytoplasm] -> ADP [nucleus] + H+ [nucleus] + 1-phosphatidyl-1D-myo-inositol 4-phosphate (1-16:0, 2-16:1) [nucleus] | several | - | PIK1 [YNL267W] | -
PI 4-P 5-kinase (1-16:0, 2-16:1), nucleus (No1) | ATP [nucleus] + 1-phosphatidyl-1D-myo-inositol 4-phosphate (1-16:0, 2-16:1) [nucleus] + 0.000155253 prot_P38994 [cytoplasm] -> ADP [nucleus] + H+ [nucleus] + 1-phosphatidyl-1D-myo-inositol 4,5-bisphosphate (1-16:0, 2-16:1) [nucleus] | several | - | MSS4 [YDR208W] | -
PI 4,5-P2 phospholipase C (1-16:0, 2-16:1), nucleus (No1) | H2O [nucleus] + 1-phosphatidyl-1D-myo-inositol 4,5-bisphosphate (1-16:0, 2-16:1) [nucleus] + 3.20233e-07 prot_P32383 [cytoplasm] -> 1D-myo-inositol 1,4,5-trisphosphate [nucleus] + H+ [nucleus] + diglyceride (1-16:0, 2-16:1) [nucleus] | several | - | PLC1 [YPL268W] | -
inositol-1,4,5-triphosphate 6-kinase, nucleus (No1) | 1D-myo-inositol 1,4,5-trisphosphate [nucleus] + ATP [nucleus] + H+ [nucleus] + 2.3125e-05 prot_P07250 [cytoplasm] -> 1D-myo-inositol 1,4,5,6-tetrakisphosphate [nucleus] + ADP [nucleus] | several | - | ARG82 [YDR173C] | -
inositol-1,4,5,6- tetrakisphosphate 3-kinase, nucleus (No1) | 1D-myo-inositol 1,4,5,6-tetrakisphosphate [nucleus] + ATP [nucleus] + H+ [nucleus] + 2.3125e-05 prot_P07250 [cytoplasm] -> ADP [nucleus] + myo-inositol 1,3,4,5,6-pentakisphosphate [nucleus] | several | - | ARG82 [YDR173C] | -
inositol-1,3,4,5,6-pentakisphosphate 2-kinase (No1) | ATP [nucleus] + H+ [nucleus] + myo-inositol 1,3,4,5,6-pentakisphosphate [nucleus] + 0.000378444 prot_Q06667 [cytoplasm] -> ADP [nucleus] + myo-inositol hexakisphosphate [nucleus] | several | - | IPK1 [YDR315C] | -
inositol-1,4,5-trisphosphate 3-kinase, nucleus (No1) | 1D-myo-inositol 1,4,5-trisphosphate [nucleus] + ATP [nucleus] + H+ [nucleus] + 2.3125e-05 prot_P07250 [cytoplasm] -> 1D-myo-inositol 1,3,4,5-tetrakisphosphate [nucleus] + ADP [nucleus] | several | - | ARG82 [YDR173C] | -
inositol-1,3,4,5-triphosphate 6-kinase, nucleus (No1) | 1D-myo-inositol 1,3,4,5-tetrakisphosphate [nucleus] + ATP [nucleus] + H+ [nucleus] + 2.3125e-05 prot_P07250 [cytoplasm] -> ADP [nucleus] + myo-inositol 1,3,4,5,6-pentakisphosphate [nucleus] | several | - | ARG82 [YDR173C] | -
phosphatidylinositol 4-kinase (1-16:1, 2-16:1), nucleus (No1) | ATP [nucleus] + 1-phosphatidyl-1D-myo-inositol (1-16:1, 2-16:1) [nucleus] + 0.000100281 prot_P39104 [cytoplasm] -> ADP [nucleus] + H+ [nucleus] + 1-phosphatidyl-1D-myo-inositol 4-phosphate (1-16:1, 2-16:1) [nucleus] | several | - | PIK1 [YNL267W] | -
PI 4-P 5-kinase (1-16:1, 2-16:1), nucleus (No1) | ATP [nucleus] + 1-phosphatidyl-1D-myo-inositol 4-phosphate (1-16:1, 2-16:1) [nucleus] + 0.000155253 prot_P38994 [cytoplasm] -> ADP [nucleus] + H+ [nucleus] + 1-phosphatidyl-1D-myo-inositol 4,5-bisphosphate (1-16:1, 2-16:1) [nucleus] | several | - | MSS4 [YDR208W] | -
PI 4,5-P2 phospholipase C (1-16:1, 2-16:1), nucleus (No1) | H2O [nucleus] + 1-phosphatidyl-1D-myo-inositol 4,5-bisphosphate (1-16:1, 2-16:1) [nucleus] + 3.20233e-07 prot_P32383 [cytoplasm] -> 1D-myo-inositol 1,4,5-trisphosphate [nucleus] + H+ [nucleus] + diglyceride (1-16:1, 2-16:1) [nucleus] | several | - | PLC1 [YPL268W] | -
phosphatidylinositol 4-kinase (1-18:0, 2-16:1), nucleus (No1) | ATP [nucleus] + 1-phosphatidyl-1D-myo-inositol (1-18:0, 2-16:1) [nucleus] + 0.000100281 prot_P39104 [cytoplasm] -> ADP [nucleus] + H+ [nucleus] + 1-phosphatidyl-1D-myo-inositol 4-phosphate (1-18:0, 2-16:1) [nucleus] | several | - | PIK1 [YNL267W] | -
PI 4-P 5-kinase (1-18:0, 2-16:1), nucleus (No1) | ATP [nucleus] + 1-phosphatidyl-1D-myo-inositol 4-phosphate (1-18:0, 2-16:1) [nucleus] + 0.000155253 prot_P38994 [cytoplasm] -> ADP [nucleus] + H+ [nucleus] + 1-phosphatidyl-1D-myo-inositol 4,5-bisphosphate (1-18:0, 2-16:1) [nucleus] | several | - | MSS4 [YDR208W] | -
PI 4,5-P2 phospholipase C (1-18:0, 2-16:1), nucleus (No1) | H2O [nucleus] + 1-phosphatidyl-1D-myo-inositol 4,5-bisphosphate (1-18:0, 2-16:1) [nucleus] + 3.20233e-07 prot_P32383 [cytoplasm] -> 1D-myo-inositol 1,4,5-trisphosphate [nucleus] + H+ [nucleus] + diglyceride (1-18:0, 2-16:1) [nucleus] | several | - | PLC1 [YPL268W] | -
phosphatidylinositol 4-kinase (1-18:1, 2-16:1), nucleus (No1) | ATP [nucleus] + 1-phosphatidyl-1D-myo-inositol (1-18:1, 2-16:1) [nucleus] + 0.000100281 prot_P39104 [cytoplasm] -> ADP [nucleus] + H+ [nucleus] + 1-phosphatidyl-1D-myo-inositol 4-phosphate (1-18:1, 2-16:1) [nucleus] | several | - | PIK1 [YNL267W] | -
PI 4-P 5-kinase (1-18:1, 2-16:1), nucleus (No1) | ATP [nucleus] + 1-phosphatidyl-1D-myo-inositol 4-phosphate (1-18:1, 2-16:1) [nucleus] + 0.000155253 prot_P38994 [cytoplasm] -> ADP [nucleus] + H+ [nucleus] + 1-phosphatidyl-1D-myo-inositol 4,5-bisphosphate (1-18:1, 2-16:1) [nucleus] | several | - | MSS4 [YDR208W] | -
PI 4,5-P2 phospholipase C (1-18:1, 2-16:1), nucleus (No1) | H2O [nucleus] + 1-phosphatidyl-1D-myo-inositol 4,5-bisphosphate (1-18:1, 2-16:1) [nucleus] + 3.20233e-07 prot_P32383 [cytoplasm] -> 1D-myo-inositol 1,4,5-trisphosphate [nucleus] + H+ [nucleus] + diglyceride (1-18:1, 2-16:1) [nucleus] | several | - | PLC1 [YPL268W] | -
phosphatidylinositol 4-kinase (1-16:0, 2-18:1), nucleus (No1) | ATP [nucleus] + 1-phosphatidyl-1D-myo-inositol (1-16:0, 2-18:1) [nucleus] + 0.000100281 prot_P39104 [cytoplasm] -> ADP [nucleus] + H+ [nucleus] + 1-phosphatidyl-1D-myo-inositol 4-phosphate (1-16:0, 2-18:1) [nucleus] | several | - | PIK1 [YNL267W] | -
PI 4-P 5-kinase (1-16:0, 2-18:1), nucleus (No1) | ATP [nucleus] + 1-phosphatidyl-1D-myo-inositol 4-phosphate (1-16:0, 2-18:1) [nucleus] + 0.000155253 prot_P38994 [cytoplasm] -> ADP [nucleus] + H+ [nucleus] + 1-phosphatidyl-1D-myo-inositol 4,5-bisphosphate (1-16:0, 2-18:1) [nucleus] | several | - | MSS4 [YDR208W] | -
PI 4,5-P2 phospholipase C (1-16:0, 2-18:1), nucleus (No1) | H2O [nucleus] + 1-phosphatidyl-1D-myo-inositol 4,5-bisphosphate (1-16:0, 2-18:1) [nucleus] + 3.20233e-07 prot_P32383 [cytoplasm] -> 1D-myo-inositol 1,4,5-trisphosphate [nucleus] + H+ [nucleus] + diglyceride (1-16:0, 2-18:1) [nucleus] | several | - | PLC1 [YPL268W] | -
phosphatidylinositol 4-kinase (1-16:1, 2-18:1), nucleus (No1) | ATP [nucleus] + 1-phosphatidyl-1D-myo-inositol (1-16:1, 2-18:1) [nucleus] + 0.000100281 prot_P39104 [cytoplasm] -> ADP [nucleus] + H+ [nucleus] + 1-phosphatidyl-1D-myo-inositol 4-phosphate (1-16:1, 2-18:1) [nucleus] | several | - | PIK1 [YNL267W] | -
PI 4-P 5-kinase (1-16:1, 2-18:1), nucleus (No1) | ATP [nucleus] + 1-phosphatidyl-1D-myo-inositol 4-phosphate (1-16:1, 2-18:1) [nucleus] + 0.000155253 prot_P38994 [cytoplasm] -> ADP [nucleus] + H+ [nucleus] + 1-phosphatidyl-1D-myo-inositol 4,5-bisphosphate (1-16:1, 2-18:1) [nucleus] | several | - | MSS4 [YDR208W] | -
PI 4,5-P2 phospholipase C (1-16:1, 2-18:1), nucleus (No1) | H2O [nucleus] + 1-phosphatidyl-1D-myo-inositol 4,5-bisphosphate (1-16:1, 2-18:1) [nucleus] + 3.20233e-07 prot_P32383 [cytoplasm] -> 1D-myo-inositol 1,4,5-trisphosphate [nucleus] + H+ [nucleus] + diglyceride (1-16:1, 2-18:1) [nucleus] | several | - | PLC1 [YPL268W] | -
phosphatidylinositol 4-kinase (1-18:0, 2-18:1), nucleus (No1) | ATP [nucleus] + 1-phosphatidyl-1D-myo-inositol (1-18:0, 2-18:1) [nucleus] + 0.000100281 prot_P39104 [cytoplasm] -> ADP [nucleus] + H+ [nucleus] + 1-phosphatidyl-1D-myo-inositol 4-phosphate (1-18:0, 2-18:1) [nucleus] | several | - | PIK1 [YNL267W] | -
PI 4-P 5-kinase (1-18:0, 2-18:1), nucleus (No1) | ATP [nucleus] + 1-phosphatidyl-1D-myo-inositol 4-phosphate (1-18:0, 2-18:1) [nucleus] + 0.000155253 prot_P38994 [cytoplasm] -> ADP [nucleus] + H+ [nucleus] + 1-phosphatidyl-1D-myo-inositol 4,5-bisphosphate (1-18:0, 2-18:1) [nucleus] | several | - | MSS4 [YDR208W] | -
PI 4,5-P2 phospholipase C (1-18:0, 2-18:1), nucleus (No1) | H2O [nucleus] + 1-phosphatidyl-1D-myo-inositol 4,5-bisphosphate (1-18:0, 2-18:1) [nucleus] + 3.20233e-07 prot_P32383 [cytoplasm] -> 1D-myo-inositol 1,4,5-trisphosphate [nucleus] + H+ [nucleus] + diglyceride (1-18:0, 2-18:1) [nucleus] | several | - | PLC1 [YPL268W] | -
phosphatidylinositol 4-kinase (1-18:1, 2-18:1), nucleus (No1) | ATP [nucleus] + 1-phosphatidyl-1D-myo-inositol (1-18:1, 2-18:1) [nucleus] + 0.000100281 prot_P39104 [cytoplasm] -> ADP [nucleus] + H+ [nucleus] + 1-phosphatidyl-1D-myo-inositol 4-phosphate (1-18:1, 2-18:1) [nucleus] | several | - | PIK1 [YNL267W] | -
PI 4-P 5-kinase (1-18:1, 2-18:1), nucleus (No1) | ATP [nucleus] + 1-phosphatidyl-1D-myo-inositol 4-phosphate (1-18:1, 2-18:1) [nucleus] + 0.000155253 prot_P38994 [cytoplasm] -> ADP [nucleus] + H+ [nucleus] + 1-phosphatidyl-1D-myo-inositol 4,5-bisphosphate (1-18:1, 2-18:1) [nucleus] | several | - | MSS4 [YDR208W] | -
PI 4,5-P2 phospholipase C (1-18:1, 2-18:1), nucleus (No1) | H2O [nucleus] + 1-phosphatidyl-1D-myo-inositol 4,5-bisphosphate (1-18:1, 2-18:1) [nucleus] + 3.20233e-07 prot_P32383 [cytoplasm] -> 1D-myo-inositol 1,4,5-trisphosphate [nucleus] + H+ [nucleus] + diglyceride (1-18:1, 2-18:1) [nucleus] | several | - | PLC1 [YPL268W] | -
phosphatidylinositol 3-kinase (1-16:0, 2-16:1), vacuolar membrane (No1) | 1-phosphatidyl-1D-myo-inositol (1-16:0, 2-16:1) [vacuolar membrane] + ATP [vacuolar membrane] + 1.73611 prot_P22219 [cytoplasm] + 1.73611 prot_P22543 [cytoplasm] -> H+ [vacuolar membrane] + ADP [vacuolar membrane] + 1-phosphatidyl-1D-myo-inositol 3-phosphate (1-16:0, 2-16:1) [vacuolar membrane] | several | - | VPS15 [YBR097W] and VPS34 [YLR240W] | -
PI 3-P 5-kinase (1-16:0, 2-16:1), vacuolar membrane (No1) | ATP [vacuolar membrane] + 1-phosphatidyl-1D-myo-inositol 3-phosphate (1-16:0, 2-16:1) [vacuolar membrane] + 4.9781e-06 prot_P34756 [cytoplasm] -> H+ [vacuolar membrane] + ADP [vacuolar membrane] + 1-phosphatidyl-1D-myo-inositol 3,5-bisphosphate (1-16:0, 2-16:1) [vacuolar membrane] | several | - | FAB1 [YFR019W] | -
phosphatidylinositol 3-kinase (1-16:1, 2-16:1), vacuolar membrane (No1) | ATP [vacuolar membrane] + 1-phosphatidyl-1D-myo-inositol (1-16:1, 2-16:1) [vacuolar membrane] + 1.73611 prot_P22219 [cytoplasm] + 1.73611 prot_P22543 [cytoplasm] -> H+ [vacuolar membrane] + ADP [vacuolar membrane] + 1-phosphatidyl-1D-myo-inositol 3-phosphate (1-16:1, 2-16:1) [vacuolar membrane] | several | - | VPS15 [YBR097W] and VPS34 [YLR240W] | -
PI 3-P 5-kinase (1-16:1, 2-16:1), vacuolar membrane (No1) | ATP [vacuolar membrane] + 1-phosphatidyl-1D-myo-inositol 3-phosphate (1-16:1, 2-16:1) [vacuolar membrane] + 4.9781e-06 prot_P34756 [cytoplasm] -> H+ [vacuolar membrane] + ADP [vacuolar membrane] + 1-phosphatidyl-1D-myo-inositol 3,5-bisphosphate (1-16:1, 2-16:1) [vacuolar membrane] | several | - | FAB1 [YFR019W] | -
phosphatidylinositol 3-kinase (1-18:0, 2-16:1), vacuolar membrane (No1) | ATP [vacuolar membrane] + 1-phosphatidyl-1D-myo-inositol (1-18:0, 2-16:1) [vacuolar membrane] + 1.73611 prot_P22219 [cytoplasm] + 1.73611 prot_P22543 [cytoplasm] -> H+ [vacuolar membrane] + ADP [vacuolar membrane] + 1-phosphatidyl-1D-myo-inositol 3-phosphate (1-18:0, 2-16:1) [vacuolar membrane] | several | - | VPS15 [YBR097W] and VPS34 [YLR240W] | -
PI 3-P 5-kinase (1-18:0, 2-16:1), vacuolar membrane (No1) | ATP [vacuolar membrane] + 1-phosphatidyl-1D-myo-inositol 3-phosphate (1-18:0, 2-16:1) [vacuolar membrane] + 4.9781e-06 prot_P34756 [cytoplasm] -> H+ [vacuolar membrane] + ADP [vacuolar membrane] + 1-phosphatidyl-1D-myo-inositol 3,5-bisphosphate (1-18:0, 2-16:1) [vacuolar membrane] | several | - | FAB1 [YFR019W] | -
phosphatidylinositol 3-kinase (1-18:1, 2-16:1), vacuolar membrane (No1) | ATP [vacuolar membrane] + 1-phosphatidyl-1D-myo-inositol (1-18:1, 2-16:1) [vacuolar membrane] + 1.73611 prot_P22219 [cytoplasm] + 1.73611 prot_P22543 [cytoplasm] -> H+ [vacuolar membrane] + ADP [vacuolar membrane] + 1-phosphatidyl-1D-myo-inositol 3-phosphate (1-18:1, 2-16:1) [vacuolar membrane] | several | - | VPS15 [YBR097W] and VPS34 [YLR240W] | -
PI 3-P 5-kinase (1-18:1, 2-16:1), vacuolar membrane (No1) | ATP [vacuolar membrane] + 1-phosphatidyl-1D-myo-inositol 3-phosphate (1-18:1, 2-16:1) [vacuolar membrane] + 4.9781e-06 prot_P34756 [cytoplasm] -> H+ [vacuolar membrane] + ADP [vacuolar membrane] + 1-phosphatidyl-1D-myo-inositol 3,5-bisphosphate (1-18:1, 2-16:1) [vacuolar membrane] | several | - | FAB1 [YFR019W] | -
phosphatidylinositol 3-kinase (1-16:0, 2-18:1), vacuolar membrane (No1) | ATP [vacuolar membrane] + 1-phosphatidyl-1D-myo-inositol (1-16:0, 2-18:1) [vacuolar membrane] + 1.73611 prot_P22219 [cytoplasm] + 1.73611 prot_P22543 [cytoplasm] -> H+ [vacuolar membrane] + ADP [vacuolar membrane] + 1-phosphatidyl-1D-myo-inositol 3-phosphate (1-16:0, 2-18:1) [vacuolar membrane] | several | - | VPS15 [YBR097W] and VPS34 [YLR240W] | -
PI 3-P 5-kinase (1-16:0, 2-18:1), vacuolar membrane (No1) | ATP [vacuolar membrane] + 1-phosphatidyl-1D-myo-inositol 3-phosphate (1-16:0, 2-18:1) [vacuolar membrane] + 4.9781e-06 prot_P34756 [cytoplasm] -> H+ [vacuolar membrane] + ADP [vacuolar membrane] + 1-phosphatidyl-1D-myo-inositol 3,5-bisphosphate (1-16:0, 2-18:1) [vacuolar membrane] | several | - | FAB1 [YFR019W] | -
phosphatidylinositol 3-kinase (1-16:1, 2-18:1), vacuolar membrane (No1) | ATP [vacuolar membrane] + 1-phosphatidyl-1D-myo-inositol (1-16:1, 2-18:1) [vacuolar membrane] + 1.73611 prot_P22219 [cytoplasm] + 1.73611 prot_P22543 [cytoplasm] -> H+ [vacuolar membrane] + ADP [vacuolar membrane] + 1-phosphatidyl-1D-myo-inositol 3-phosphate (1-16:1, 2-18:1) [vacuolar membrane] | several | - | VPS15 [YBR097W] and VPS34 [YLR240W] | -
PI 3-P 5-kinase (1-16:1, 2-18:1), vacuolar membrane (No1) | ATP [vacuolar membrane] + 1-phosphatidyl-1D-myo-inositol 3-phosphate (1-16:1, 2-18:1) [vacuolar membrane] + 4.9781e-06 prot_P34756 [cytoplasm] -> H+ [vacuolar membrane] + ADP [vacuolar membrane] + 1-phosphatidyl-1D-myo-inositol 3,5-bisphosphate (1-16:1, 2-18:1) [vacuolar membrane] | several | - | FAB1 [YFR019W] | -
phosphatidylinositol 3-kinase (1-18:0, 2-18:1), vacuolar membrane (No1) | ATP [vacuolar membrane] + 1-phosphatidyl-1D-myo-inositol (1-18:0, 2-18:1) [vacuolar membrane] + 1.73611 prot_P22219 [cytoplasm] + 1.73611 prot_P22543 [cytoplasm] -> H+ [vacuolar membrane] + ADP [vacuolar membrane] + 1-phosphatidyl-1D-myo-inositol 3-phosphate (1-18:0, 2-18:1) [vacuolar membrane] | several | - | VPS15 [YBR097W] and VPS34 [YLR240W] | -
PI 3-P 5-kinase (1-18:0, 2-18:1), vacuolar membrane (No1) | ATP [vacuolar membrane] + 1-phosphatidyl-1D-myo-inositol 3-phosphate (1-18:0, 2-18:1) [vacuolar membrane] + 4.9781e-06 prot_P34756 [cytoplasm] -> H+ [vacuolar membrane] + ADP [vacuolar membrane] + 1-phosphatidyl-1D-myo-inositol 3,5-bisphosphate (1-18:0, 2-18:1) [vacuolar membrane] | several | - | FAB1 [YFR019W] | -
phosphatidylinositol 3-kinase (1-18:1, 2-18:1), vacuolar membrane (No1) | ATP [vacuolar membrane] + 1-phosphatidyl-1D-myo-inositol (1-18:1, 2-18:1) [vacuolar membrane] + 1.73611 prot_P22219 [cytoplasm] + 1.73611 prot_P22543 [cytoplasm] -> H+ [vacuolar membrane] + ADP [vacuolar membrane] + 1-phosphatidyl-1D-myo-inositol 3-phosphate (1-18:1, 2-18:1) [vacuolar membrane] | several | - | VPS15 [YBR097W] and VPS34 [YLR240W] | -
PI 3-P 5-kinase (1-18:1, 2-18:1), vacuolar membrane (No1) | ATP [vacuolar membrane] + 1-phosphatidyl-1D-myo-inositol 3-phosphate (1-18:1, 2-18:1) [vacuolar membrane] + 4.9781e-06 prot_P34756 [cytoplasm] -> H+ [vacuolar membrane] + ADP [vacuolar membrane] + 1-phosphatidyl-1D-myo-inositol 3,5-bisphosphate (1-18:1, 2-18:1) [vacuolar membrane] | several | - | FAB1 [YFR019W] | -
PI 4-P 5-kinase (1-16:0, 2-16:1), cell envelope (No1) | ATP [cell envelope] + 1-phosphatidyl-1D-myo-inositol 4-phosphate (1-16:0, 2-16:1) [cell envelope] + 0.000155253 prot_P38994 [cytoplasm] -> H+ [cell envelope] + ADP [cell envelope] + 1-phosphatidyl-1D-myo-inositol 4,5-bisphosphate (1-16:0, 2-16:1) [cell envelope] | several | - | MSS4 [YDR208W] | -
PI 4,5-P2 phosphatase (1-16:0, 2-16:1), cell envelope (arm) | 1-phosphatidyl-1D-myo-inositol 4,5-bisphosphate (1-16:0, 2-16:1) + H2O -> pmet_r_3192 | cell envelope | - | INP51 [YIL002C] or INP52 [YNL106C] or INP53 [YOR109W] | -
PI 4-P 5-kinase (1-16:1, 2-16:1), cell envelope (No1) | ATP [cell envelope] + 1-phosphatidyl-1D-myo-inositol 4-phosphate (1-16:1, 2-16:1) [cell envelope] + 0.000155253 prot_P38994 [cytoplasm] -> H+ [cell envelope] + ADP [cell envelope] + 1-phosphatidyl-1D-myo-inositol 4,5-bisphosphate (1-16:1, 2-16:1) [cell envelope] | several | - | MSS4 [YDR208W] | -
PI 4,5-P2 phosphatase (1-16:1, 2-16:1), cell envelope (arm) | 1-phosphatidyl-1D-myo-inositol 4,5-bisphosphate (1-16:1, 2-16:1) + H2O -> pmet_r_3193 | cell envelope | - | INP51 [YIL002C] or INP52 [YNL106C] or INP53 [YOR109W] | -
PI 4-P 5-kinase (1-18:0, 2-16:1), cell envelope (No1) | ATP [cell envelope] + 1-phosphatidyl-1D-myo-inositol 4-phosphate (1-18:0, 2-16:1) [cell envelope] + 0.000155253 prot_P38994 [cytoplasm] -> H+ [cell envelope] + ADP [cell envelope] + 1-phosphatidyl-1D-myo-inositol 4,5-bisphosphate (1-18:0, 2-16:1) [cell envelope] | several | - | MSS4 [YDR208W] | -
PI 4,5-P2 phosphatase (1-18:0, 2-16:1), cell envelope (arm) | 1-phosphatidyl-1D-myo-inositol 4,5-bisphosphate (1-18:0, 2-16:1) + H2O -> pmet_r_3194 | cell envelope | - | INP51 [YIL002C] or INP52 [YNL106C] or INP53 [YOR109W] | -
PI 4-P 5-kinase (1-18:1, 2-16:1), cell envelope (No1) | ATP [cell envelope] + 1-phosphatidyl-1D-myo-inositol 4-phosphate (1-18:1, 2-16:1) [cell envelope] + 0.000155253 prot_P38994 [cytoplasm] -> H+ [cell envelope] + ADP [cell envelope] + 1-phosphatidyl-1D-myo-inositol 4,5-bisphosphate (1-18:1, 2-16:1) [cell envelope] | several | - | MSS4 [YDR208W] | -
PI 4,5-P2 phosphatase (1-18:1, 2-16:1), cell envelope (arm) | 1-phosphatidyl-1D-myo-inositol 4,5-bisphosphate (1-18:1, 2-16:1) + H2O -> pmet_r_3195 | cell envelope | - | INP51 [YIL002C] or INP52 [YNL106C] or INP53 [YOR109W] | -
PI 4-P 5-kinase (1-16:0, 2-18:1), cell envelope (No1) | ATP [cell envelope] + 1-phosphatidyl-1D-myo-inositol 4-phosphate (1-16:0, 2-18:1) [cell envelope] + 0.000155253 prot_P38994 [cytoplasm] -> H+ [cell envelope] + ADP [cell envelope] + 1-phosphatidyl-1D-myo-inositol 4,5-bisphosphate (1-16:0, 2-18:1) [cell envelope] | several | - | MSS4 [YDR208W] | -
PI 4,5-P2 phosphatase (1-16:0, 2-18:1), cell envelope (arm) | 1-phosphatidyl-1D-myo-inositol 4,5-bisphosphate (1-16:0, 2-18:1) + H2O -> pmet_r_3196 | cell envelope | - | INP51 [YIL002C] or INP52 [YNL106C] or INP53 [YOR109W] | -
PI 4-P 5-kinase (1-16:1, 2-18:1), cell envelope (No1) | ATP [cell envelope] + 1-phosphatidyl-1D-myo-inositol 4-phosphate (1-16:1, 2-18:1) [cell envelope] + 0.000155253 prot_P38994 [cytoplasm] -> H+ [cell envelope] + ADP [cell envelope] + 1-phosphatidyl-1D-myo-inositol 4,5-bisphosphate (1-16:1, 2-18:1) [cell envelope] | several | - | MSS4 [YDR208W] | -
PI 4,5-P2 phosphatase (1-16:1, 2-18:1), cell envelope (arm) | 1-phosphatidyl-1D-myo-inositol 4,5-bisphosphate (1-16:1, 2-18:1) + H2O -> pmet_r_3197 | cell envelope | - | INP51 [YIL002C] or INP52 [YNL106C] or INP53 [YOR109W] | -
PI 4-P 5-kinase (1-18:0, 2-18:1), cell envelope (No1) | ATP [cell envelope] + 1-phosphatidyl-1D-myo-inositol 4-phosphate (1-18:0, 2-18:1) [cell envelope] + 0.000155253 prot_P38994 [cytoplasm] -> H+ [cell envelope] + ADP [cell envelope] + 1-phosphatidyl-1D-myo-inositol 4,5-bisphosphate (1-18:0, 2-18:1) [cell envelope] | several | - | MSS4 [YDR208W] | -
PI 4,5-P2 phosphatase (1-18:0, 2-18:1), cell envelope (arm) | 1-phosphatidyl-1D-myo-inositol 4,5-bisphosphate (1-18:0, 2-18:1) + H2O -> pmet_r_3198 | cell envelope | - | INP51 [YIL002C] or INP52 [YNL106C] or INP53 [YOR109W] | -
PI 4-P 5-kinase (1-18:1, 2-18:1), cell envelope (No1) | ATP [cell envelope] + 1-phosphatidyl-1D-myo-inositol 4-phosphate (1-18:1, 2-18:1) [cell envelope] + 0.000155253 prot_P38994 [cytoplasm] -> H+ [cell envelope] + ADP [cell envelope] + 1-phosphatidyl-1D-myo-inositol 4,5-bisphosphate (1-18:1, 2-18:1) [cell envelope] | several | - | MSS4 [YDR208W] | -
PI 4,5-P2 phosphatase (1-18:1, 2-18:1), cell envelope (arm) | 1-phosphatidyl-1D-myo-inositol 4,5-bisphosphate (1-18:1, 2-18:1) + H2O -> pmet_r_3199 | cell envelope | - | INP51 [YIL002C] or INP52 [YNL106C] or INP53 [YOR109W] | -
PI 4,5-P2 phospholipase C (1-16:0, 2-16:1), cytoplasm (No1) | H2O + 1-phosphatidyl-1D-myo-inositol 4,5-bisphosphate (1-16:0, 2-16:1) + 3.20233e-07 prot_P32383 -> H+ + diglyceride (1-16:0, 2-16:1) + 1D-myo-inositol 1,4,5-trisphosphate | cytoplasm | - | PLC1 [YPL268W] | -
PI 4,5-P2 phospholipase C (1-16:1, 2-16:1), cytoplasm (No1) | H2O + 1-phosphatidyl-1D-myo-inositol 4,5-bisphosphate (1-16:1, 2-16:1) + 3.20233e-07 prot_P32383 -> H+ + 1D-myo-inositol 1,4,5-trisphosphate + diglyceride (1-16:1, 2-16:1) | cytoplasm | - | PLC1 [YPL268W] | -
PI 4,5-P2 phospholipase C (1-18:0, 2-16:1), cytoplasm (No1) | H2O + 1-phosphatidyl-1D-myo-inositol 4,5-bisphosphate (1-18:0, 2-16:1) + 3.20233e-07 prot_P32383 -> H+ + 1D-myo-inositol 1,4,5-trisphosphate + diglyceride (1-18:0, 2-16:1) | cytoplasm | - | PLC1 [YPL268W] | -
PI 4,5-P2 phospholipase C (1-18:1, 2-16:1), cytoplasm (No1) | H2O + 1-phosphatidyl-1D-myo-inositol 4,5-bisphosphate (1-18:1, 2-16:1) + 3.20233e-07 prot_P32383 -> H+ + 1D-myo-inositol 1,4,5-trisphosphate + diglyceride (1-18:1, 2-16:1) | cytoplasm | - | PLC1 [YPL268W] | -
PI 4,5-P2 phospholipase C (1-16:0, 2-18:1), cytoplasm (No1) | H2O + 1-phosphatidyl-1D-myo-inositol 4,5-bisphosphate (1-16:0, 2-18:1) + 3.20233e-07 prot_P32383 -> H+ + 1D-myo-inositol 1,4,5-trisphosphate + diglyceride (1-16:0, 2-18:1) | cytoplasm | - | PLC1 [YPL268W] | -
PI 4,5-P2 phospholipase C (1-16:1, 2-18:1), cytoplasm (No1) | H2O + 1-phosphatidyl-1D-myo-inositol 4,5-bisphosphate (1-16:1, 2-18:1) + 3.20233e-07 prot_P32383 -> H+ + 1D-myo-inositol 1,4,5-trisphosphate + diglyceride (1-16:1, 2-18:1) | cytoplasm | - | PLC1 [YPL268W] | -
PI 4,5-P2 phospholipase C (1-18:0, 2-18:1), cytoplasm (No1) | H2O + 1-phosphatidyl-1D-myo-inositol 4,5-bisphosphate (1-18:0, 2-18:1) + 3.20233e-07 prot_P32383 -> H+ + 1D-myo-inositol 1,4,5-trisphosphate + diglyceride (1-18:0, 2-18:1) | cytoplasm | - | PLC1 [YPL268W] | -
PI 4,5-P2 phospholipase C (1-18:1, 2-18:1), cytoplasm (No1) | H2O + 1-phosphatidyl-1D-myo-inositol 4,5-bisphosphate (1-18:1, 2-18:1) + 3.20233e-07 prot_P32383 -> H+ + 1D-myo-inositol 1,4,5-trisphosphate + diglyceride (1-18:1, 2-18:1) | cytoplasm | - | PLC1 [YPL268W] | -
PI 3-P phosphatase (1-16:0, 2-16:1), cell envelope (arm) | H2O + 1-phosphatidyl-1D-myo-inositol 3-phosphate (1-16:0, 2-16:1) -> pmet_r_3112 | cell envelope | - | INP52 [YNL106C] or INP53 [YOR109W] | -
PI 3-P phosphatase (1-16:1, 2-16:1), cell envelope (arm) | H2O + 1-phosphatidyl-1D-myo-inositol 3-phosphate (1-16:1, 2-16:1) -> pmet_r_3113 | cell envelope | - | INP52 [YNL106C] or INP53 [YOR109W] | -
PI 3-P phosphatase (1-18:0, 2-16:1), cell envelope (arm) | H2O + 1-phosphatidyl-1D-myo-inositol 3-phosphate (1-18:0, 2-16:1) -> pmet_r_3114 | cell envelope | - | INP52 [YNL106C] or INP53 [YOR109W] | -
PI 3-P phosphatase (1-18:1, 2-16:1), cell envelope (arm) | H2O + 1-phosphatidyl-1D-myo-inositol 3-phosphate (1-18:1, 2-16:1) -> pmet_r_3115 | cell envelope | - | INP52 [YNL106C] or INP53 [YOR109W] | -
PI 3-P phosphatase (1-16:0, 2-18:1), cell envelope (arm) | H2O + 1-phosphatidyl-1D-myo-inositol 3-phosphate (1-16:0, 2-18:1) -> pmet_r_3116 | cell envelope | - | INP52 [YNL106C] or INP53 [YOR109W] | -
PI 3-P phosphatase (1-16:1, 2-18:1), cell envelope (arm) | H2O + 1-phosphatidyl-1D-myo-inositol 3-phosphate (1-16:1, 2-18:1) -> pmet_r_3117 | cell envelope | - | INP52 [YNL106C] or INP53 [YOR109W] | -
PI 3-P phosphatase (1-18:0, 2-18:1), cell envelope (arm) | H2O + 1-phosphatidyl-1D-myo-inositol 3-phosphate (1-18:0, 2-18:1) -> pmet_r_3118 | cell envelope | - | INP52 [YNL106C] or INP53 [YOR109W] | -
PI 3-P phosphatase (1-18:1, 2-18:1), cell envelope (arm) | H2O + 1-phosphatidyl-1D-myo-inositol 3-phosphate (1-18:1, 2-18:1) -> pmet_r_3119 | cell envelope | - | INP52 [YNL106C] or INP53 [YOR109W] | -
PI 3-P phosphatase (1-16:0, 2-16:1), cytoplasm (arm) | H2O + 1-phosphatidyl-1D-myo-inositol 3-phosphate (1-16:0, 2-16:1) -> pmet_r_3120 | cytoplasm | - | YMR1 [YJR110W] or INP52 [YNL106C] or INP53 [YOR109W] | -
PI 3-P phosphatase (1-16:1, 2-16:1), cytoplasm (arm) | H2O + 1-phosphatidyl-1D-myo-inositol 3-phosphate (1-16:1, 2-16:1) -> pmet_r_3121 | cytoplasm | - | YMR1 [YJR110W] or INP52 [YNL106C] or INP53 [YOR109W] | -
PI 3-P phosphatase (1-18:0, 2-16:1), cytoplasm (arm) | H2O + 1-phosphatidyl-1D-myo-inositol 3-phosphate (1-18:0, 2-16:1) -> pmet_r_3122 | cytoplasm | - | YMR1 [YJR110W] or INP52 [YNL106C] or INP53 [YOR109W] | -
PI 3-P phosphatase (1-18:1, 2-16:1), cytoplasm (arm) | H2O + 1-phosphatidyl-1D-myo-inositol 3-phosphate (1-18:1, 2-16:1) -> pmet_r_3123 | cytoplasm | - | YMR1 [YJR110W] or INP52 [YNL106C] or INP53 [YOR109W] | -
PI 3-P phosphatase (1-16:0, 2-18:1), cytoplasm (arm) | H2O + 1-phosphatidyl-1D-myo-inositol 3-phosphate (1-16:0, 2-18:1) -> pmet_r_3124 | cytoplasm | - | YMR1 [YJR110W] or INP52 [YNL106C] or INP53 [YOR109W] | -
PI 3-P phosphatase (1-16:1, 2-18:1), cytoplasm (arm) | H2O + 1-phosphatidyl-1D-myo-inositol 3-phosphate (1-16:1, 2-18:1) -> pmet_r_3125 | cytoplasm | - | YMR1 [YJR110W] or INP52 [YNL106C] or INP53 [YOR109W] | -
PI 3-P phosphatase (1-18:0, 2-18:1), cytoplasm (arm) | H2O + 1-phosphatidyl-1D-myo-inositol 3-phosphate (1-18:0, 2-18:1) -> pmet_r_3126 | cytoplasm | - | YMR1 [YJR110W] or INP52 [YNL106C] or INP53 [YOR109W] | -
PI 3-P phosphatase (1-18:1, 2-18:1), cytoplasm (arm) | H2O + 1-phosphatidyl-1D-myo-inositol 3-phosphate (1-18:1, 2-18:1) -> pmet_r_3127 | cytoplasm | - | YMR1 [YJR110W] or INP52 [YNL106C] or INP53 [YOR109W] | -
PI 3-P phosphatase (1-16:0, 2-16:1), ER membrane (No1) | H2O [endoplasmic reticulum membrane] + 1-phosphatidyl-1D-myo-inositol 3-phosphate (1-16:0, 2-16:1) [endoplasmic reticulum membrane] + 3.33467e-07 prot_P32368 [cytoplasm] -> phosphate [endoplasmic reticulum membrane] + 1-phosphatidyl-1D-myo-inositol (1-16:0, 2-16:1) [endoplasmic reticulum membrane] | several | - | SAC1 [YKL212W] | -
PI 3-P phosphatase (1-16:1, 2-16:1), ER membrane (No1) | H2O [endoplasmic reticulum membrane] + 1-phosphatidyl-1D-myo-inositol 3-phosphate (1-16:1, 2-16:1) [endoplasmic reticulum membrane] + 3.33467e-07 prot_P32368 [cytoplasm] -> phosphate [endoplasmic reticulum membrane] + 1-phosphatidyl-1D-myo-inositol (1-16:1, 2-16:1) [endoplasmic reticulum membrane] | several | - | SAC1 [YKL212W] | -
PI 3-P phosphatase (1-18:0, 2-16:1), ER membrane (No1) | H2O [endoplasmic reticulum membrane] + 1-phosphatidyl-1D-myo-inositol 3-phosphate (1-18:0, 2-16:1) [endoplasmic reticulum membrane] + 3.33467e-07 prot_P32368 [cytoplasm] -> phosphate [endoplasmic reticulum membrane] + 1-phosphatidyl-1D-myo-inositol (1-18:0, 2-16:1) [endoplasmic reticulum membrane] | several | - | SAC1 [YKL212W] | -
PI 3-P phosphatase (1-18:1, 2-16:1), ER membrane (No1) | H2O [endoplasmic reticulum membrane] + 1-phosphatidyl-1D-myo-inositol 3-phosphate (1-18:1, 2-16:1) [endoplasmic reticulum membrane] + 3.33467e-07 prot_P32368 [cytoplasm] -> phosphate [endoplasmic reticulum membrane] + 1-phosphatidyl-1D-myo-inositol (1-18:1, 2-16:1) [endoplasmic reticulum membrane] | several | - | SAC1 [YKL212W] | -
PI 3-P phosphatase (1-16:0, 2-18:1), ER membrane (No1) | H2O [endoplasmic reticulum membrane] + 1-phosphatidyl-1D-myo-inositol 3-phosphate (1-16:0, 2-18:1) [endoplasmic reticulum membrane] + 3.33467e-07 prot_P32368 [cytoplasm] -> phosphate [endoplasmic reticulum membrane] + 1-phosphatidyl-1D-myo-inositol (1-16:0, 2-18:1) [endoplasmic reticulum membrane] | several | - | SAC1 [YKL212W] | -
PI 3-P phosphatase (1-16:1, 2-18:1), ER membrane (No1) | H2O [endoplasmic reticulum membrane] + 1-phosphatidyl-1D-myo-inositol 3-phosphate (1-16:1, 2-18:1) [endoplasmic reticulum membrane] + 3.33467e-07 prot_P32368 [cytoplasm] -> phosphate [endoplasmic reticulum membrane] + 1-phosphatidyl-1D-myo-inositol (1-16:1, 2-18:1) [endoplasmic reticulum membrane] | several | - | SAC1 [YKL212W] | -
PI 3-P phosphatase (1-18:0, 2-18:1), ER membrane (No1) | H2O [endoplasmic reticulum membrane] + 1-phosphatidyl-1D-myo-inositol 3-phosphate (1-18:0, 2-18:1) [endoplasmic reticulum membrane] + 3.33467e-07 prot_P32368 [cytoplasm] -> phosphate [endoplasmic reticulum membrane] + 1-phosphatidyl-1D-myo-inositol (1-18:0, 2-18:1) [endoplasmic reticulum membrane] | several | - | SAC1 [YKL212W] | -
PI 3-P phosphatase (1-18:1, 2-18:1), ER membrane (No1) | H2O [endoplasmic reticulum membrane] + 1-phosphatidyl-1D-myo-inositol 3-phosphate (1-18:1, 2-18:1) [endoplasmic reticulum membrane] + 3.33467e-07 prot_P32368 [cytoplasm] -> phosphate [endoplasmic reticulum membrane] + 1-phosphatidyl-1D-myo-inositol (1-18:1, 2-18:1) [endoplasmic reticulum membrane] | several | - | SAC1 [YKL212W] | -
PI 3-P phosphatase (1-16:0, 2-16:1), Golgi membrane (No1) | H2O [Golgi membrane] + 1-phosphatidyl-1D-myo-inositol 3-phosphate (1-16:0, 2-16:1) [Golgi membrane] + 3.33467e-07 prot_P32368 [cytoplasm] -> phosphate [Golgi membrane] + 1-phosphatidyl-1D-myo-inositol (1-16:0, 2-16:1) [Golgi membrane] | several | - | SAC1 [YKL212W] | -
phosphatidylinositol 4-kinase (1-16:0, 2-16:1), Golgi membrane (No1) | 1-phosphatidyl-1D-myo-inositol (1-16:0, 2-16:1) [Golgi membrane] + ATP [Golgi membrane] + 0.000100281 prot_Q06389 [cytoplasm] + 0.000100281 prot_P39104 [cytoplasm] -> H+ [Golgi membrane] + ADP [Golgi membrane] + 1-phosphatidyl-1D-myo-inositol 4-phosphate (1-16:0, 2-16:1) [Golgi membrane] | several | - | FRQ1 [YDR373W] and PIK1 [YNL267W] | -
PI 4-P phosphatase (1-16:0, 2-16:1), Golgi membrane (No1) | H2O [Golgi membrane] + 1-phosphatidyl-1D-myo-inositol 4-phosphate (1-16:0, 2-16:1) [Golgi membrane] + 3.33467e-07 prot_P32368 [cytoplasm] -> phosphate [Golgi membrane] + 1-phosphatidyl-1D-myo-inositol (1-16:0, 2-16:1) [Golgi membrane] | several | - | SAC1 [YKL212W] | -
PI 3-P phosphatase (1-16:1, 2-16:1), Golgi membrane (No1) | H2O [Golgi membrane] + 1-phosphatidyl-1D-myo-inositol 3-phosphate (1-16:1, 2-16:1) [Golgi membrane] + 3.33467e-07 prot_P32368 [cytoplasm] -> phosphate [Golgi membrane] + 1-phosphatidyl-1D-myo-inositol (1-16:1, 2-16:1) [Golgi membrane] | several | - | SAC1 [YKL212W] | -
phosphatidylinositol 4-kinase (1-16:1, 2-16:1), Golgi membrane (No1) | ATP [Golgi membrane] + 1-phosphatidyl-1D-myo-inositol (1-16:1, 2-16:1) [Golgi membrane] + 0.000100281 prot_Q06389 [cytoplasm] + 0.000100281 prot_P39104 [cytoplasm] -> H+ [Golgi membrane] + ADP [Golgi membrane] + 1-phosphatidyl-1D-myo-inositol 4-phosphate (1-16:1, 2-16:1) [Golgi membrane] | several | - | FRQ1 [YDR373W] and PIK1 [YNL267W] | -

Subsystem: Phosphatidylinositol signaling system